One subsystem of NT5038 (franciscozorrilla/melanie_screen_GEMs), a genome-scale metabolic model of an organism or community that the file does not name: 23 reactions and 24 genes.
The model file names no subsystems; reactions are grouped by the subsystem or pathway that their identifiers have in BiGG, VMH, KEGG or MetaCyc, so a group may be only a fragment of its pathway.

1. Adenylosuccinate synthase, EC 6.3.4.4
   L-Aspartate + GTP + IMP → N6-(1,2-Dicarboxyethyl)-AMP + GDP + 2 H+ + Phosphate  (cytosol)
   Genes: NZ_LR793266_1_1852

2. Adenylsuccinate lyase, EC 4.3.2.2
   N6-(1,2-Dicarboxyethyl)-AMP ⇌ AMP + Fumarate  (cytosol)
   Genes: NZ_LR793266_1_39

3. Adenylosuccinate lyase, EC 4.3.2.2
   (S)-2-[5-Amino-1-(5-phospho-D-ribosyl)imidazole-4-carboxamido]succinate ⇌ 5-Amino-1-(5-Phospho-D-ribosyl)imidazole-4-carboxamide + Fumarate  (cytosol)
   Genes: NZ_LR793266_1_39

4. Phosphoribosylaminoimidazolecarboxamide formyltransferase, EC 2.1.2.3
   10-Formyltetrahydrofolate + 5-Amino-1-(5-Phospho-D-ribosyl)imidazole-4-carboxamide ⇌ 5-Formamido-1-(5-phospho-D-ribosyl)imidazole-4-carboxamide + 5,6,7,8-Tetrahydrofolate  (cytosol)
   Genes: NZ_LR793266_1_28

5. Phosphoribosylglycinamide formyltransferase, EC 2.1.2.2
   10-Formyltetrahydrofolate + N1-(5-Phospho-D-ribosyl)glycinamide ⇌ N2-Formyl-N1-(5-phospho-D-ribosyl)glycinamide + H+ + 5,6,7,8-Tetrahydrofolate  (cytosol)
   Genes: NZ_LR793266_1_26

6. Phosphoribosylformylglycinamidine synthase, EC 6.3.5.3
   ATP + N2-Formyl-N1-(5-phospho-D-ribosyl)glycinamide + L-Glutamine + H2O → ADP + 2-(Formamido)-N1-(5-phospho-D-ribosyl)acetamidine + L-Glutamate + H+ + Phosphate  (cytosol)
   Genes: NZ_LR793266_1_23

7. Phosphoribosylaminoimidazole synthase, EC 6.3.3.1
   ATP + 2-(Formamido)-N1-(5-phospho-D-ribosyl)acetamidine → ADP + 5-amino-1-(5-phospho-D-ribosyl)imidazole + 2 H+ + Phosphate  (cytosol)
   Genes: NZ_LR793266_1_25

8. Phosphoribosylaminoimidazole carboxylase, EC 6.3.4.18
   5-amino-1-(5-phospho-D-ribosyl)imidazole + ATP + Bicarbonate → 5-phosphoribosyl-5-carboxyaminoimidazole + ADP + H+ + Phosphate  (cytosol)
   Genes: NZ_LR793266_1_36

9. Phosphoribosylaminoimidazole carboxylase (mutase rxn), EC 5.4.99.18
   5-amino-1-(5-phospho-D-ribosyl)imidazole-4-carboxylate ⇌ 5-phosphoribosyl-5-carboxyaminoimidazole  (cytosol)
   Genes: NZ_LR793266_1_35

10. Fumarate dependent DHORD, EC 1.3.98.1
   (S)-Dihydroorotate + Fumarate → Orotate + Succinate  (cytosol)
   Genes: NZ_LR793266_1_758

11. Orotate phosphoribosyltransferase, EC 2.4.2.10
   Orotidine 5'-phosphate + Diphosphate ⇌ Orotate + 5-Phospho-alpha-D-ribose 1-diphosphate  (cytosol)
   Genes: NZ_LR793266_1_934

12. Glutamine phosphoribosyldiphosphate amidotransferase, EC 2.4.2.14
   L-Glutamine + H2O + 5-Phospho-alpha-D-ribose 1-diphosphate → L-Glutamate + Diphosphate + 5-Phospho-beta-D-ribosylamine  (cytosol)
   Genes: NZ_LR793266_1_24

13. Phosphoribosylglycinamide synthase, EC 6.3.4.13
   ATP + Glycine + 5-Phospho-beta-D-ribosylamine ⇌ ADP + N1-(5-Phospho-D-ribosyl)glycinamide + H+ + Phosphate  (cytosol)
   Genes: NZ_LR793266_1_34

14. Aspartate carbamoyltransferase, EC 2.1.3.2
   L-Aspartate + Carbamoyl phosphate → N-Carbamoyl-L-aspartate + H+ + Phosphate  (cytosol)
   Genes: NZ_LR793266_1_434

15. Dihydroorotase, EC 3.5.2.3
   (S)-Dihydroorotate + H2O ⇌ N-Carbamoyl-L-aspartate + H+  (cytosol)
   Genes: NZ_LR793266_1_880

16. CTP synthase (glutamine), EC 6.3.4.2
   ATP + L-Glutamine + H2O + UTP → ADP + CTP + L-Glutamate + 2 H+ + Phosphate  (cytosol)
   Genes: NZ_LR793266_1_102

17. Dihydoorotic acid dehydrogenase  irreversible, EC 1.3.99.11
   (S)-Dihydroorotate + O2 → Hydrogen peroxide + Orotate  (cytosol)
   Genes: NZ_LR793266_1_758 or (NZ_LR793266_1_938 and NZ_LR793266_1_939)

18. IMP dehydrogenase, EC 1.1.1.205
   H2O + IMP + Nicotinamide adenine dinucleotide → H+ + Nicotinamide adenine dinucleotide - reduced + Xanthosine 5'-phosphate  (cytosol)
   Genes: NZ_LR793266_1_1800 or NZ_LR793266_1_1928

19. GMP synthase, EC 6.3.5.2
   ATP + Ammonium + Xanthosine 5'-phosphate → AMP + GMP + 2 H+ + Diphosphate  (cytosol)
   Genes: NZ_LR793266_1_849

20. Guanylate kinase  GMPdATP, EC 2.7.4.8
   DATP + GMP ⇌ DADP + GDP  (cytosol)
   Genes: NZ_LR793266_1_1319

21. GMP synthase, EC 6.3.5.2
   ATP + L-Glutamine + H2O + Xanthosine 5'-phosphate → AMP + L-Glutamate + GMP + 2 H+ + Diphosphate  (cytosol)
   Genes: NZ_LR793266_1_1006 or NZ_LR793266_1_849

22. Orotidine-5'-phosphate decarboxylase, EC 4.1.1.23
   H+ + Orotidine 5'-phosphate → CO2 + UMP  (cytosol)
   Genes: NZ_LR793266_1_935

23. Phosphoribosylaminoimidazolesuccinocarboxamide synthase, EC 6.3.2.6
   5-amino-1-(5-phospho-D-ribosyl)imidazole-4-carboxylate + L-Aspartate + ATP → (S)-2-[5-Amino-1-(5-phospho-D-ribosyl)imidazole-4-carboxamido]succinate + ADP + H+ + Phosphate  (cytosol)
   Genes: NZ_LR793266_1_22

Subsystem: Purine and Pyrimidine Biosynthesis